KBase model GCF_000747525.1: Carotenoid biosynthesis
Organism: Sphingobacterium sp. ML3W
3 reactions and 1 gene.
The model file names no subsystems; reactions are grouped by the subsystem or pathway that their identifiers have in BiGG, VMH, KEGG or MetaCyc, so a group may be only a fragment of its pathway.

- 2 Geranylgeranyl diphosphate → PPi + H+ + Prephytoene diphosphate in the cytosol. Geranylgeranyl-diphosphate:geranylgeranyl-diphosphate geranylgeranyltransferase (EC 2.5.1.32, 2.5.1.99), encoded by KO02_RS16640.
- Prephytoene diphosphate → PPi + H+ + 15-cis-Phytoene in the cytosol. prephytoene diphosphate:geranylgeranyl-diphosphate geranylgeranyltransferase (EC 2.5.1.32), encoded by KO02_RS16640.
- Prephytoene diphosphate → PPi + H+ + Phytoene in the cytosol. prephytoene diphosphate:geranylgeranyl-diphosphate geranylgeranyltransferase (EC 2.5.1.32), encoded by KO02_RS16640.